One subsystem of AGORA2 Bacillus atrophaeus BACI051 E, a genome-scale metabolic model of Bacillus atrophaeus BACI051 E, version 2.01: 15 reactions and 29 genes.

1. Phosphoacetylglucosamine Mutase, EC 5.4.2.3
   N-acetyl-D-glucosamine 6-phosphate(2-) <-> N-Acetyl-D-glucosamine 1-phosphate  (cytosol)
   Genes: BAC51E_RS11830 or WP_003325569.1

2. UDP-N-Acetylglucosamine Diphosphorylase, EC 2.7.7.23
   N-Acetyl-D-glucosamine 1-phosphate + proton + UTP -> Diphosphate + UDP-N-acetyl-alpha-D-glucosamine(2-)  (cytosol)
   Genes: 882455.3.4156_5_4.peg

3. UDP-N-acetylglucosamine 2-epimerase, EC 5.1.3.14
   UDP-N-acetyl-alpha-D-glucosamine(2-) <-> UDP-N-acetyl-D-mannosamine  (cytosol)
   Genes: WP_003326696.1 or BAC51E_RS02550

4. beta-1,4-N-acetylmannosaminyltransferase, EC 2.4.1.187
   UDP-N-acetyl-D-mannosamine + Undecaprenyl diphospho N-acetyl-glucosamine <-> N-Acetyl-beta-D-mannosaminyl-1,4-N-acetyl-D- glucosaminyldiphosphoundecaprenol + proton + UDP  (cytosol)
   Genes: WP_003326686.1 or BAC51E_RS02585 or BAC51E_RS14000

5. UDP-N-acetyl-D-glucosamine 2-epimerase (Hydrolysis), EC 3.2.1.183, 5.1.3.14, 5.1.3.7
   Water + UDP-N-acetyl-alpha-D-glucosamine(2-) <-> N-acetyl-D-mannosamine + proton + UDP  (cytosol)
   Genes: BAC51E_RS02550 or WP_003326696.1

6. N-acetylneuraminate synthase, EC 2.5.1.56, 4.1.3.19
   N-acetyl-D-mannosamine + Water + Phosphoenolpyruvate -> N-acetylneuraminate + hydrogenphosphate  (cytosol)
   Genes: BAC51E_RS14450 or WP_003324954.1

7. UDP-N-Acetylglucosamine 4-Epimerase, EC 5.1.3.7
   UDP-N-acetyl-alpha-D-glucosamine(2-) <-> UDP-N-acetyl-D-galactosamine(2-)  (cytosol)
   Genes: BAC51E_RS14425 or BAC51E_RS10930 or BAC51E_RS16085 or WP_003326317.1

8. UDP-N-acetylglucosamine 1-carboxyvinyltransferase (EC 2.5.1.7)
   Phosphoenolpyruvate + UDP-N-acetyl-alpha-D-glucosamine(2-) <-> hydrogenphosphate + UDP-N-acetyl-3-O-(1-carboxyvinyl)-D-glucosamine  (cytosol)
   Genes: BAC51E_RS14710 or murA [WP_003326563.1] or BAC51E_RS14540 or AAHT65_RS04425 [WP_003326527.1]

9. N-Acetylneuraminate 9-Phosphate Pyruvate-Lyase (Pyruvate-Phosphorylating), EC 2.5.1.57
   N-acetyl-D-mannosamine 6-phosphate(2-) + Water + Phosphoenolpyruvate -> N-Acetylneuraminate 9-phosphate + hydrogenphosphate  (cytosol)
   Genes: WP_003324954.1

10. N-Acetylglucosamine-6-Phosphate Deacetylase, EC 3.5.1.25
   N-acetyl-D-glucosamine 6-phosphate(2-) + Water -> Acetate + D-Glucosamine 6-phosphate  (cytosol)
   Genes: BAC51E_RS02235 or WP_003326767.1

11. Glucosamine-6-Phosphate Deaminase, EC 3.5.99.6
   D-Glucosamine 6-phosphate + Water -> D-Fructose 6-phosphate + Ammonium  (cytosol)
   Genes: WP_003327947.1 or WP_003326766.1 or BAC51E_RS13900 or BAC51E_RS02240

12. Glutamine-Fructose-6-Phosphate Transaminase, EC 2.6.1.16
   D-Fructose 6-phosphate + L-glutamine -> D-Glucosamine 6-phosphate + L-glutamate  (cytosol)
   Genes: 882455.3.4079.peg

13. Hexosaminidase, EC 3.2.1.52
   N,N-diacetylchitobiose + Water <-> 2 N-acetyl-D-glucosamine  (cytosol)
   Genes: BAC51E_RS19225

14. CDPglucose 4,6-hydro-lyase, EC 4.2.1.45
   CDPglucose -> CDP-4-dehydro-6-deoxy-D-glucose + Water  (cytosol)
   Genes: BAC51E_RS00940 or (WP_013390703.1 or BAC51E_RS10625)

15. UDPglucosamine 4-epimerase
   UDP-glucosamine <-> UDP-galactosamine  (cytosol)
   Genes: BAC51E_RS14425 or BAC51E_RS10930 or WP_003326317.1 or BAC51E_RS16085

Subsystem: Aminosugar metabolism